Membrane Lipid Metabolism in Lagierella massiliensis SIT14
Subsystem of EMBL GEMs Lagierella massiliensis SIT14, a genome-scale metabolic model of Lagierella massiliensis SIT14. It holds 24 reactions and 3 genes.
The model file names no subsystems; reactions are grouped by the subsystem or pathway that their identifiers have in BiGG, VMH, KEGG or MetaCyc, so a group may be only a fragment of its pathway.

1. Acetyl-CoA acyltransferase (hexadecanoyl-CoA), (r) (ACACT8r)
   3-Oxooctadecanoyl-CoA + CoA ⇌ Acetyl-CoA + Palmitoyl-CoA (n-C16:0CoA)  (cytosol)

2. Acetyl-CoA C-acyltransferase (tetradecanoyl-CoA) (r) (ACACT7r), EC 2.3.1.9
   Acetyl-CoA + Tetradecanoyl-CoA (n-C14:0CoA) ⇌ 3-Oxohexadecanoyl-CoA + CoA  (cytosol)

3. 3-hydroxyacyl-CoA dehydrogenase (3-oxohexadecanoyl-CoA) (HACD7), EC 1.1.1.35
   3-Oxohexadecanoyl-CoA + H+ + NADH ⇌ (S)-3-Hydroxyhexadecanoyl-CoA + NAD+  (cytosol)
   Genes: WP_055078529.1

4. 3-hydroxyacyl-CoA dehydratase (3-hydroxyhexadecanoyl-CoA) (ECOAH7), EC 4.2.1.74
   (S)-3-Hydroxyhexadecanoyl-CoA ⇌ H2O + Trans-Hexadec-2-enoyl-CoA  (cytosol)

5. Acyl-CoA dehydrogenase (hexadecanoyl-CoA) (ACOAD7f), EC 1.3.99.3
   FAD + Palmitoyl-CoA (n-C16:0CoA) ⇌ FADH2 + Trans-Hexadec-2-enoyl-CoA  (cytosol)

6. 3-cis-2-trans-enoyl-CoA isomerase (CTECOAI7), EC 5.3.3.8
   Hexadecenoyl-CoA (n-C16:1CoA) ⇌ Trans-Hexadec-2-enoyl-CoA  (cytosol)

7. Acetyl-CoA carboxylase (ACCOAC), EC 6.4.1.2
   Acetyl-CoA + ATP + Bicarbonate → ADP + H+ + Malonyl-CoA + Phosphate  (cytosol)

8. Malonyl-CoA-ACP transacylase (MCOATA), EC 2.3.1.86
   Acyl carrier protein + Malonyl-CoA ⇌ CoA + Malonyl-[acyl-carrier protein]  (cytosol)

9. Fatty acid biosynthesis (n-C14:0) (C140SN)
   Acetoacetyl-ACP + 17 H+ + 5 Malonyl-[acyl-carrier protein] + 12 NADPH → 5 Acyl carrier protein + 5 CO2 + 6 H2O + Myristoyl-ACP (n-C14:0ACP) + 12 NADP+  (cytosol)

10. Beta-ketoacyl-ACP synthase (2) (KAS15), EC 2.3.1.180
   Acetyl-CoA + H+ + Malonyl-[acyl-carrier protein] → Acetoacetyl-ACP + CO2 + CoA  (cytosol)

11. Acyl-CoA dehydrogenase (butanoyl-CoA) (ACOAD1f), EC 1.3.99.3
   Butanoyl-CoA + FAD ⇌ Crotonoyl-CoA + FADH2  (cytosol)
   Genes: WP_055078530.1

12. Acyl-CoA dehydrogenase (hexanoyl-CoA) (ACOAD2f), EC 1.3.99.3
   FAD + Hexanoyl-CoA (n-C6:0CoA) ⇌ FADH2 + Trans-Hex-2-enoyl-CoA  (cytosol)
   Genes: WP_055078530.1

13. Acyl-CoA dehydrogenase (octadecanoyl-CoA) (ACOAD8f)
   FAD + Stearoyl-CoA (n-C18:0CoA) ⇌ FADH2 + Trans-Octadec-2-enoyl-CoA  (cytosol)

14. 3-cis-2-trans-enoyl-CoA isomerase (CTECOAI8), EC 5.3.3.8
   Octadecenoyl-CoA (n-C18:1CoA) ⇌ Trans-Octadec-2-enoyl-CoA  (cytosol)

15. 3-hydroxyacyl-CoA dehydratase (3-hydroxyoctadecanoyl-CoA) (ECOAH8), EC 4.2.1.134
   (S)-3-Hydroxyoctadecanoyl-CoA ⇌ H2O + Trans-Octadec-2-enoyl-CoA  (cytosol)

16. 3-hydroxyacyl-CoA dehydrogenase (acetoacetyl-CoA) (HACD1), EC 1.1.1.35
   Acetoacetyl-CoA + H+ + NADH ⇌ (S)-3-Hydroxybutanoyl-CoA + NAD+  (cytosol)
   Genes: WP_055078529.1

17. 3-hydroxyacyl-CoA dehydrogenase (3-oxohexanoyl-CoA) (HACD2), EC 1.1.1.35
   3-Oxohexanoyl-CoA + H+ + NADH ⇌ (S)-3-Hydroxyhexanoyl-CoA + NAD+  (cytosol)
   Genes: WP_055078529.1

18. 3-hydroxyacyl-CoA dehydrogenase (3-oxooctanoyl-CoA) (HACD3), EC 1.1.1.35
   3-Oxooctanoyl-CoA + H+ + NADH ⇌ (S)-3-Hydroxyoctanoyl-CoA + NAD+  (cytosol)
   Genes: WP_055078529.1

19. 3-hydroxyacyl-CoA dehydrogenase (3-oxodecanoyl-CoA) (HACD4), EC 1.1.1.35
   3-Oxodecanoyl-CoA + H+ + NADH ⇌ (S)-3-Hydroxydecanoyl-CoA + NAD+  (cytosol)
   Genes: WP_055078529.1

20. 3-hydroxyacyl-CoA dehydrogenase (3-oxododecanoyl-CoA) (HACD5), EC 1.1.1.35
   3-Oxododecanoyl-CoA + H+ + NADH ⇌ (S)-3-Hydroxydodecanoyl-CoA + NAD+  (cytosol)
   Genes: WP_055078529.1

21. 3-hydroxyacyl-CoA dehydrogenase (3-oxotetradecanoyl-CoA) (HACD6), EC 1.1.1.35
   3-Oxotetradecanoyl-CoA + H+ + NADH ⇌ (S)-3-Hydroxytetradecanoyl-CoA + NAD+  (cytosol)
   Genes: WP_055078529.1

22. 3-hydroxyacyl-CoA dehydrogenase (3-oxooctadecanoyl-CoA), peroxisomal (HACD8), EC 1.1.1.35
   3-Oxooctadecanoyl-CoA + H+ + NADH ⇌ (S)-3-Hydroxyoctadecanoyl-CoA + NAD+  (cytosol)
   Genes: WP_055078529.1

23. CDP-Diacylglycerol pyrophostatase (Ecoli) (CDAPPA_EC)
   H2O + 0.02 CDPdiacylglycerol (E coli) → CMP + 2 H+ + 0.02 Phosphatidate (E.coli)  (cytosol)

24. CDP-Diacylglycerol synthetase (Ecoli) (DASYN_EC)
   CTP + H+ + 0.02 Phosphatidate (E.coli) ⇌ Diphosphate + 0.02 CDPdiacylglycerol (E coli)  (cytosol)
   Genes: WP_055079141.1